Water-water cycle in an organism or community that the file does not name (part 21 of 47)
Subsystem of Model Exported from COBRA Toolbox (emilpaulitz/PCM), a genome-scale metabolic model of an organism or community that the file does not name. It holds 1231 reactions and 67 genes.

619. photosystem II (PSII_h_EXP_366), EC 1.10.3.9
   2 H2O, water [chloroplast] + 4 H+, proton [chloroplast] + 4 Photon [chloroplast] + 2 Plastoquinone-9 [chloroplast] + 0.0101535 prot_G00236 [chloroplast] + 0.00851752 prot_G00247 [chloroplast] + 0.0043989 prot_G00294 [chloroplast] + 0.00585607 prot_G00357 [chloroplast] + 0.00411388 prot_G00602 [chloroplast] + 0.00354605 prot_G00645 [chloroplast] + 0.00334461 prot_G00899 [chloroplast] + 0.00747528 prot_G01087 [chloroplast] + 0.0106338 prot_G01424 [chloroplast] + 0.0170967 prot_G01606 [chloroplast] + 0.0033811 prot_G01673 [chloroplast] + 0.0115563 prot_G01681 [chloroplast] + 0.0266649 prot_G01748 [chloroplast] + 0.0144323 prot_P56761 [chloroplast] + 0.00342562 prot_P56779 [chloroplast] + 0.00150243 prot_P56781 [chloroplast] + 0.0025454 prot_P56782 [chloroplast] + 0.00239724 prot_P56790 [chloroplast] + 0.00163125 prot_P60129 [chloroplast] + 0.00139477 prot_P61839 [chloroplast] + 0.00161446 prot_P62095 [chloroplast] + 0.00152104 prot_P62100 [chloroplast] + 0.00138054 prot_P62109 [chloroplast] + 0.00172321 prot_P62113 [chloroplast] -> O2, oxygen [chloroplast] + 4 H+, proton [thylakoidLumen] + 2 Plastoquinol-9 [chloroplast]
   Genes: ATSah_0_CG10210 and ATSah_0_CG10340 and ATSah_0_CG11090 and ATSah_0_CG11100 and ATSah_0_1G15510 and ATSah_0_1G42560 and ATSah_0_1G60130 and ATSah_0_1G70900 and ATSah_0_2G15380 and ATSah_0_2G30860 and ATSah_0_3G30240 and ATSah_0_4G14820 and ATSah_0_5G64760 and AtCg00070 and AtCg00080 and AtCg00220 and AtCg00270 and AtCg00300 and AtCg00550 and AtCg00560 and AtCg00570 and AtCg00580 and AtCg00690 and AtCg00700
   KEGG R09503; MetaNetX MNXR112923

620. photosystem II (PSII_h_EXP_367), EC 1.10.3.9
   2 H2O, water [chloroplast] + 4 H+, proton [chloroplast] + 4 Photon [chloroplast] + 2 Plastoquinone-9 [chloroplast] + 0.0101535 prot_G00236 [chloroplast] + 0.00851752 prot_G00247 [chloroplast] + 0.0043989 prot_G00294 [chloroplast] + 0.00585607 prot_G00357 [chloroplast] + 0.00411388 prot_G00602 [chloroplast] + 0.00354605 prot_G00645 [chloroplast] + 0.00334461 prot_G00899 [chloroplast] + 0.00747528 prot_G01087 [chloroplast] + 0.0106338 prot_G01424 [chloroplast] + 0.0033811 prot_G01591 [chloroplast] + 0.0170967 prot_G01637 [chloroplast] + 0.0118793 prot_G01662 [chloroplast] + 0.0266649 prot_G01722 [chloroplast] + 0.0144323 prot_P56761 [chloroplast] + 0.00342562 prot_P56779 [chloroplast] + 0.00150243 prot_P56781 [chloroplast] + 0.0025454 prot_P56782 [chloroplast] + 0.00239724 prot_P56790 [chloroplast] + 0.00163125 prot_P60129 [chloroplast] + 0.00139477 prot_P61839 [chloroplast] + 0.00161446 prot_P62095 [chloroplast] + 0.00152104 prot_P62100 [chloroplast] + 0.00138054 prot_P62109 [chloroplast] + 0.00172321 prot_P62113 [chloroplast] -> O2, oxygen [chloroplast] + 4 H+, proton [thylakoidLumen] + 2 Plastoquinol-9 [chloroplast]
   Genes: ATSah_0_CG10150 and ATSah_0_CG10620 and ATSah_0_CG10980 and ATSah_0_CG10990 and ATSah_0_1G15510 and ATSah_0_1G42560 and ATSah_0_1G60130 and ATSah_0_1G70900 and ATSah_0_2G15380 and ATSah_0_2G30860 and ATSah_0_3G30240 and ATSah_0_4G14820 and ATSah_0_5G64760 and AtCg00070 and AtCg00080 and AtCg00220 and AtCg00270 and AtCg00300 and AtCg00550 and AtCg00560 and AtCg00570 and AtCg00580 and AtCg00690 and AtCg00700
   KEGG R09503; MetaNetX MNXR112923

621. photosystem II (PSII_h_EXP_368), EC 1.10.3.9
   2 H2O, water [chloroplast] + 4 H+, proton [chloroplast] + 4 Photon [chloroplast] + 2 Plastoquinone-9 [chloroplast] + 0.0101535 prot_G00236 [chloroplast] + 0.00851752 prot_G00247 [chloroplast] + 0.0043989 prot_G00294 [chloroplast] + 0.00585607 prot_G00357 [chloroplast] + 0.00411388 prot_G00602 [chloroplast] + 0.00354605 prot_G00645 [chloroplast] + 0.00334461 prot_G00899 [chloroplast] + 0.00747528 prot_G01087 [chloroplast] + 0.0106338 prot_G01424 [chloroplast] + 0.0033811 prot_G01591 [chloroplast] + 0.0170967 prot_G01606 [chloroplast] + 0.0118793 prot_G01704 [chloroplast] + 0.0266649 prot_G01722 [chloroplast] + 0.0144323 prot_P56761 [chloroplast] + 0.00342562 prot_P56779 [chloroplast] + 0.00150243 prot_P56781 [chloroplast] + 0.0025454 prot_P56782 [chloroplast] + 0.00239724 prot_P56790 [chloroplast] + 0.00163125 prot_P60129 [chloroplast] + 0.00139477 prot_P61839 [chloroplast] + 0.00161446 prot_P62095 [chloroplast] + 0.00152104 prot_P62100 [chloroplast] + 0.00138054 prot_P62109 [chloroplast] + 0.00172321 prot_P62113 [chloroplast] -> O2, oxygen [chloroplast] + 4 H+, proton [thylakoidLumen] + 2 Plastoquinol-9 [chloroplast]
   Genes: ATSah_0_CG10040 and ATSah_0_CG10620 and ATSah_0_CG10990 and ATSah_0_CG11090 and ATSah_0_1G15510 and ATSah_0_1G42560 and ATSah_0_1G60130 and ATSah_0_1G70900 and ATSah_0_2G15380 and ATSah_0_2G30860 and ATSah_0_3G30240 and ATSah_0_4G14820 and ATSah_0_5G64760 and AtCg00070 and AtCg00080 and AtCg00220 and AtCg00270 and AtCg00300 and AtCg00550 and AtCg00560 and AtCg00570 and AtCg00580 and AtCg00690 and AtCg00700
   KEGG R09503; MetaNetX MNXR112923

622. photosystem II (PSII_h_EXP_369), EC 1.10.3.9
   2 H2O, water [chloroplast] + 4 H+, proton [chloroplast] + 4 Photon [chloroplast] + 2 Plastoquinone-9 [chloroplast] + 0.0101535 prot_G00236 [chloroplast] + 0.00851752 prot_G00247 [chloroplast] + 0.0043989 prot_G00294 [chloroplast] + 0.00585607 prot_G00357 [chloroplast] + 0.00411388 prot_G00602 [chloroplast] + 0.00354605 prot_G00645 [chloroplast] + 0.00334461 prot_G00899 [chloroplast] + 0.00747528 prot_G01087 [chloroplast] + 0.0106338 prot_G01424 [chloroplast] + 0.0170967 prot_G01637 [chloroplast] + 0.0033811 prot_G01673 [chloroplast] + 0.0118793 prot_G01704 [chloroplast] + 0.0266649 prot_G01722 [chloroplast] + 0.0144323 prot_P56761 [chloroplast] + 0.00342562 prot_P56779 [chloroplast] + 0.00150243 prot_P56781 [chloroplast] + 0.0025454 prot_P56782 [chloroplast] + 0.00239724 prot_P56790 [chloroplast] + 0.00163125 prot_P60129 [chloroplast] + 0.00139477 prot_P61839 [chloroplast] + 0.00161446 prot_P62095 [chloroplast] + 0.00152104 prot_P62100 [chloroplast] + 0.00138054 prot_P62109 [chloroplast] + 0.00172321 prot_P62113 [chloroplast] -> O2, oxygen [chloroplast] + 4 H+, proton [thylakoidLumen] + 2 Plastoquinol-9 [chloroplast]
   Genes: ATSah_0_CG10040 and ATSah_0_CG10620 and ATSah_0_CG10980 and ATSah_0_CG11100 and ATSah_0_1G15510 and ATSah_0_1G42560 and ATSah_0_1G60130 and ATSah_0_1G70900 and ATSah_0_2G15380 and ATSah_0_2G30860 and ATSah_0_3G30240 and ATSah_0_4G14820 and ATSah_0_5G64760 and AtCg00070 and AtCg00080 and AtCg00220 and AtCg00270 and AtCg00300 and AtCg00550 and AtCg00560 and AtCg00570 and AtCg00580 and AtCg00690 and AtCg00700
   KEGG R09503; MetaNetX MNXR112923

623. photosystem II (PSII_h_EXP_37), EC 1.10.3.9
   2 H2O, water [chloroplast] + 4 H+, proton [chloroplast] + 4 Photon [chloroplast] + 2 Plastoquinone-9 [chloroplast] + 0.0101535 prot_G00236 [chloroplast] + 0.00851752 prot_G00247 [chloroplast] + 0.0043989 prot_G00294 [chloroplast] + 0.00585607 prot_G00357 [chloroplast] + 0.00411388 prot_G00602 [chloroplast] + 0.00354605 prot_G00645 [chloroplast] + 0.00334461 prot_G00899 [chloroplast] + 0.00721216 prot_G00996 [chloroplast] + 0.0106338 prot_G01424 [chloroplast] + 0.0033811 prot_G01673 [chloroplast] + 0.0118793 prot_G01693 [chloroplast] + 0.0170967 prot_G01712 [chloroplast] + 0.0266649 prot_G01737 [chloroplast] + 0.0144323 prot_P56761 [chloroplast] + 0.00342562 prot_P56779 [chloroplast] + 0.00150243 prot_P56781 [chloroplast] + 0.0025454 prot_P56782 [chloroplast] + 0.00239724 prot_P56790 [chloroplast] + 0.00163125 prot_P60129 [chloroplast] + 0.00139477 prot_P61839 [chloroplast] + 0.00161446 prot_P62095 [chloroplast] + 0.00152104 prot_P62100 [chloroplast] + 0.00138054 prot_P62109 [chloroplast] + 0.00172321 prot_P62113 [chloroplast] -> O2, oxygen [chloroplast] + 4 H+, proton [thylakoidLumen] + 2 Plastoquinol-9 [chloroplast]
   Genes: ATSah_0_CG10660 and ATSah_0_CG10880 and ATSah_0_CG11100 and ATSah_0_CG11420 and ATSah_0_1G15510 and ATSah_0_1G42560 and ATSah_0_1G60130 and ATSah_0_1G70900 and ATSah_0_2G15380 and ATSah_0_2G30860 and ATSah_0_3G30240 and ATSah_0_4G29200 and ATSah_0_5G64760 and AtCg00070 and AtCg00080 and AtCg00220 and AtCg00270 and AtCg00300 and AtCg00550 and AtCg00560 and AtCg00570 and AtCg00580 and AtCg00690 and AtCg00700
   KEGG R09503; MetaNetX MNXR112923

624. photosystem II (PSII_h_EXP_370), EC 1.10.3.9
   2 H2O, water [chloroplast] + 4 H+, proton [chloroplast] + 4 Photon [chloroplast] + 2 Plastoquinone-9 [chloroplast] + 0.0101535 prot_G00236 [chloroplast] + 0.00851752 prot_G00247 [chloroplast] + 0.0043989 prot_G00294 [chloroplast] + 0.00585607 prot_G00357 [chloroplast] + 0.00411388 prot_G00602 [chloroplast] + 0.00354605 prot_G00645 [chloroplast] + 0.00334461 prot_G00899 [chloroplast] + 0.00747528 prot_G01087 [chloroplast] + 0.0106338 prot_G01424 [chloroplast] + 0.0115563 prot_G01681 [chloroplast] + 0.0033811 prot_G01701 [chloroplast] + 0.0170967 prot_G01712 [chloroplast] + 0.0266649 prot_G01722 [chloroplast] + 0.0144323 prot_P56761 [chloroplast] + 0.00342562 prot_P56779 [chloroplast] + 0.00150243 prot_P56781 [chloroplast] + 0.0025454 prot_P56782 [chloroplast] + 0.00239724 prot_P56790 [chloroplast] + 0.00163125 prot_P60129 [chloroplast] + 0.00139477 prot_P61839 [chloroplast] + 0.00161446 prot_P62095 [chloroplast] + 0.00152104 prot_P62100 [chloroplast] + 0.00138054 prot_P62109 [chloroplast] + 0.00172321 prot_P62113 [chloroplast] -> O2, oxygen [chloroplast] + 4 H+, proton [thylakoidLumen] + 2 Plastoquinol-9 [chloroplast]
   Genes: ATSah_0_CG10340 and ATSah_0_CG10620 and ATSah_0_CG10880 and ATSah_0_CG10890 and ATSah_0_1G15510 and ATSah_0_1G42560 and ATSah_0_1G60130 and ATSah_0_1G70900 and ATSah_0_2G15380 and ATSah_0_2G30860 and ATSah_0_3G30240 and ATSah_0_4G14820 and ATSah_0_5G64760 and AtCg00070 and AtCg00080 and AtCg00220 and AtCg00270 and AtCg00300 and AtCg00550 and AtCg00560 and AtCg00570 and AtCg00580 and AtCg00690 and AtCg00700
   KEGG R09503; MetaNetX MNXR112923

625. photosystem II (PSII_h_EXP_371), EC 1.10.3.9
   2 H2O, water [chloroplast] + 4 H+, proton [chloroplast] + 4 Photon [chloroplast] + 2 Plastoquinone-9 [chloroplast] + 0.0101535 prot_G00236 [chloroplast] + 0.00851752 prot_G00247 [chloroplast] + 0.0043989 prot_G00294 [chloroplast] + 0.00585607 prot_G00357 [chloroplast] + 0.00411388 prot_G00602 [chloroplast] + 0.00354605 prot_G00645 [chloroplast] + 0.00334461 prot_G00899 [chloroplast] + 0.00747528 prot_G01087 [chloroplast] + 0.0106338 prot_G01424 [chloroplast] + 0.0266649 prot_G01579 [chloroplast] + 0.0033811 prot_G01591 [chloroplast] + 0.0170967 prot_G01606 [chloroplast] + 0.0118793 prot_G01662 [chloroplast] + 0.0144323 prot_P56761 [chloroplast] + 0.00342562 prot_P56779 [chloroplast] + 0.00150243 prot_P56781 [chloroplast] + 0.0025454 prot_P56782 [chloroplast] + 0.00239724 prot_P56790 [chloroplast] + 0.00163125 prot_P60129 [chloroplast] + 0.00139477 prot_P61839 [chloroplast] + 0.00161446 prot_P62095 [chloroplast] + 0.00152104 prot_P62100 [chloroplast] + 0.00138054 prot_P62109 [chloroplast] + 0.00172321 prot_P62113 [chloroplast] -> O2, oxygen [chloroplast] + 4 H+, proton [thylakoidLumen] + 2 Plastoquinol-9 [chloroplast]
   Genes: ATSah_0_CG10150 and ATSah_0_CG10480 and ATSah_0_CG10990 and ATSah_0_CG11090 and ATSah_0_1G15510 and ATSah_0_1G42560 and ATSah_0_1G60130 and ATSah_0_1G70900 and ATSah_0_2G15380 and ATSah_0_2G30860 and ATSah_0_3G30240 and ATSah_0_4G14820 and ATSah_0_5G64760 and AtCg00070 and AtCg00080 and AtCg00220 and AtCg00270 and AtCg00300 and AtCg00550 and AtCg00560 and AtCg00570 and AtCg00580 and AtCg00690 and AtCg00700
   KEGG R09503; MetaNetX MNXR112923

626. photosystem II (PSII_h_EXP_372), EC 1.10.3.9
   2 H2O, water [chloroplast] + 4 H+, proton [chloroplast] + 4 Photon [chloroplast] + 2 Plastoquinone-9 [chloroplast] + 0.0101535 prot_G00236 [chloroplast] + 0.00851752 prot_G00247 [chloroplast] + 0.0043989 prot_G00294 [chloroplast] + 0.00585607 prot_G00357 [chloroplast] + 0.00411388 prot_G00602 [chloroplast] + 0.00354605 prot_G00645 [chloroplast] + 0.00334461 prot_G00899 [chloroplast] + 0.00747528 prot_G01087 [chloroplast] + 0.0106338 prot_G01424 [chloroplast] + 0.0266649 prot_G01579 [chloroplast] + 0.0170967 prot_G01637 [chloroplast] + 0.0118793 prot_G01662 [chloroplast] + 0.0033811 prot_G01673 [chloroplast] + 0.0144323 prot_P56761 [chloroplast] + 0.00342562 prot_P56779 [chloroplast] + 0.00150243 prot_P56781 [chloroplast] + 0.0025454 prot_P56782 [chloroplast] + 0.00239724 prot_P56790 [chloroplast] + 0.00163125 prot_P60129 [chloroplast] + 0.00139477 prot_P61839 [chloroplast] + 0.00161446 prot_P62095 [chloroplast] + 0.00152104 prot_P62100 [chloroplast] + 0.00138054 prot_P62109 [chloroplast] + 0.00172321 prot_P62113 [chloroplast] -> O2, oxygen [chloroplast] + 4 H+, proton [thylakoidLumen] + 2 Plastoquinol-9 [chloroplast]
   Genes: ATSah_0_CG10150 and ATSah_0_CG10480 and ATSah_0_CG10980 and ATSah_0_CG11100 and ATSah_0_1G15510 and ATSah_0_1G42560 and ATSah_0_1G60130 and ATSah_0_1G70900 and ATSah_0_2G15380 and ATSah_0_2G30860 and ATSah_0_3G30240 and ATSah_0_4G14820 and ATSah_0_5G64760 and AtCg00070 and AtCg00080 and AtCg00220 and AtCg00270 and AtCg00300 and AtCg00550 and AtCg00560 and AtCg00570 and AtCg00580 and AtCg00690 and AtCg00700
   KEGG R09503; MetaNetX MNXR112923

627. photosystem II (PSII_h_EXP_373), EC 1.10.3.9
   2 H2O, water [chloroplast] + 4 H+, proton [chloroplast] + 4 Photon [chloroplast] + 2 Plastoquinone-9 [chloroplast] + 0.0101535 prot_G00236 [chloroplast] + 0.00851752 prot_G00247 [chloroplast] + 0.0043989 prot_G00294 [chloroplast] + 0.00585607 prot_G00357 [chloroplast] + 0.00411388 prot_G00602 [chloroplast] + 0.00354605 prot_G00645 [chloroplast] + 0.00334461 prot_G00899 [chloroplast] + 0.00747528 prot_G01087 [chloroplast] + 0.0106338 prot_G01424 [chloroplast] + 0.0266649 prot_G01579 [chloroplast] + 0.0170967 prot_G01606 [chloroplast] + 0.0033811 prot_G01673 [chloroplast] + 0.0118793 prot_G01704 [chloroplast] + 0.0144323 prot_P56761 [chloroplast] + 0.00342562 prot_P56779 [chloroplast] + 0.00150243 prot_P56781 [chloroplast] + 0.0025454 prot_P56782 [chloroplast] + 0.00239724 prot_P56790 [chloroplast] + 0.00163125 prot_P60129 [chloroplast] + 0.00139477 prot_P61839 [chloroplast] + 0.00161446 prot_P62095 [chloroplast] + 0.00152104 prot_P62100 [chloroplast] + 0.00138054 prot_P62109 [chloroplast] + 0.00172321 prot_P62113 [chloroplast] -> O2, oxygen [chloroplast] + 4 H+, proton [thylakoidLumen] + 2 Plastoquinol-9 [chloroplast]
   Genes: ATSah_0_CG10040 and ATSah_0_CG10480 and ATSah_0_CG11090 and ATSah_0_CG11100 and ATSah_0_1G15510 and ATSah_0_1G42560 and ATSah_0_1G60130 and ATSah_0_1G70900 and ATSah_0_2G15380 and ATSah_0_2G30860 and ATSah_0_3G30240 and ATSah_0_4G14820 and ATSah_0_5G64760 and AtCg00070 and AtCg00080 and AtCg00220 and AtCg00270 and AtCg00300 and AtCg00550 and AtCg00560 and AtCg00570 and AtCg00580 and AtCg00690 and AtCg00700
   KEGG R09503; MetaNetX MNXR112923

628. photosystem II (PSII_h_EXP_374), EC 1.10.3.9
   2 H2O, water [chloroplast] + 4 H+, proton [chloroplast] + 4 Photon [chloroplast] + 2 Plastoquinone-9 [chloroplast] + 0.0101535 prot_G00236 [chloroplast] + 0.00851752 prot_G00247 [chloroplast] + 0.0043989 prot_G00294 [chloroplast] + 0.00585607 prot_G00357 [chloroplast] + 0.00411388 prot_G00602 [chloroplast] + 0.00354605 prot_G00645 [chloroplast] + 0.00334461 prot_G00899 [chloroplast] + 0.00747528 prot_G01087 [chloroplast] + 0.0106338 prot_G01424 [chloroplast] + 0.0266649 prot_G01579 [chloroplast] + 0.0170967 prot_G01637 [chloroplast] + 0.0115563 prot_G01681 [chloroplast] + 0.0033811 prot_G01701 [chloroplast] + 0.0144323 prot_P56761 [chloroplast] + 0.00342562 prot_P56779 [chloroplast] + 0.00150243 prot_P56781 [chloroplast] + 0.0025454 prot_P56782 [chloroplast] + 0.00239724 prot_P56790 [chloroplast] + 0.00163125 prot_P60129 [chloroplast] + 0.00139477 prot_P61839 [chloroplast] + 0.00161446 prot_P62095 [chloroplast] + 0.00152104 prot_P62100 [chloroplast] + 0.00138054 prot_P62109 [chloroplast] + 0.00172321 prot_P62113 [chloroplast] -> O2, oxygen [chloroplast] + 4 H+, proton [thylakoidLumen] + 2 Plastoquinol-9 [chloroplast]
   Genes: ATSah_0_CG10340 and ATSah_0_CG10480 and ATSah_0_CG10890 and ATSah_0_CG10980 and ATSah_0_1G15510 and ATSah_0_1G42560 and ATSah_0_1G60130 and ATSah_0_1G70900 and ATSah_0_2G15380 and ATSah_0_2G30860 and ATSah_0_3G30240 and ATSah_0_4G14820 and ATSah_0_5G64760 and AtCg00070 and AtCg00080 and AtCg00220 and AtCg00270 and AtCg00300 and AtCg00550 and AtCg00560 and AtCg00570 and AtCg00580 and AtCg00690 and AtCg00700
   KEGG R09503; MetaNetX MNXR112923

629. photosystem II (PSII_h_EXP_375), EC 1.10.3.9
   2 H2O, water [chloroplast] + 4 H+, proton [chloroplast] + 4 Photon [chloroplast] + 2 Plastoquinone-9 [chloroplast] + 0.0101535 prot_G00236 [chloroplast] + 0.00851752 prot_G00247 [chloroplast] + 0.0043989 prot_G00294 [chloroplast] + 0.00585607 prot_G00357 [chloroplast] + 0.00411388 prot_G00602 [chloroplast] + 0.00354605 prot_G00645 [chloroplast] + 0.00334461 prot_G00899 [chloroplast] + 0.00747528 prot_G01087 [chloroplast] + 0.0106338 prot_G01424 [chloroplast] + 0.0266649 prot_G01579 [chloroplast] + 0.0033811 prot_G01591 [chloroplast] + 0.0115563 prot_G01681 [chloroplast] + 0.0170967 prot_G01712 [chloroplast] + 0.0144323 prot_P56761 [chloroplast] + 0.00342562 prot_P56779 [chloroplast] + 0.00150243 prot_P56781 [chloroplast] + 0.0025454 prot_P56782 [chloroplast] + 0.00239724 prot_P56790 [chloroplast] + 0.00163125 prot_P60129 [chloroplast] + 0.00139477 prot_P61839 [chloroplast] + 0.00161446 prot_P62095 [chloroplast] + 0.00152104 prot_P62100 [chloroplast] + 0.00138054 prot_P62109 [chloroplast] + 0.00172321 prot_P62113 [chloroplast] -> O2, oxygen [chloroplast] + 4 H+, proton [thylakoidLumen] + 2 Plastoquinol-9 [chloroplast]
   Genes: ATSah_0_CG10340 and ATSah_0_CG10480 and ATSah_0_CG10880 and ATSah_0_CG10990 and ATSah_0_1G15510 and ATSah_0_1G42560 and ATSah_0_1G60130 and ATSah_0_1G70900 and ATSah_0_2G15380 and ATSah_0_2G30860 and ATSah_0_3G30240 and ATSah_0_4G14820 and ATSah_0_5G64760 and AtCg00070 and AtCg00080 and AtCg00220 and AtCg00270 and AtCg00300 and AtCg00550 and AtCg00560 and AtCg00570 and AtCg00580 and AtCg00690 and AtCg00700
   KEGG R09503; MetaNetX MNXR112923

630. photosystem II (PSII_h_EXP_376), EC 1.10.3.9
   2 H2O, water [chloroplast] + 4 H+, proton [chloroplast] + 4 Photon [chloroplast] + 2 Plastoquinone-9 [chloroplast] + 0.0101535 prot_G00236 [chloroplast] + 0.00851752 prot_G00247 [chloroplast] + 0.0043989 prot_G00294 [chloroplast] + 0.00585607 prot_G00357 [chloroplast] + 0.00411388 prot_G00602 [chloroplast] + 0.00354605 prot_G00645 [chloroplast] + 0.00334461 prot_G00899 [chloroplast] + 0.00747528 prot_G01087 [chloroplast] + 0.0106338 prot_G01424 [chloroplast] + 0.0170967 prot_G01606 [chloroplast] + 0.0266649 prot_G01623 [chloroplast] + 0.0118793 prot_G01662 [chloroplast] + 0.0033811 prot_G01701 [chloroplast] + 0.0144323 prot_P56761 [chloroplast] + 0.00342562 prot_P56779 [chloroplast] + 0.00150243 prot_P56781 [chloroplast] + 0.0025454 prot_P56782 [chloroplast] + 0.00239724 prot_P56790 [chloroplast] + 0.00163125 prot_P60129 [chloroplast] + 0.00139477 prot_P61839 [chloroplast] + 0.00161446 prot_P62095 [chloroplast] + 0.00152104 prot_P62100 [chloroplast] + 0.00138054 prot_P62109 [chloroplast] + 0.00172321 prot_P62113 [chloroplast] -> O2, oxygen [chloroplast] + 4 H+, proton [thylakoidLumen] + 2 Plastoquinol-9 [chloroplast]
   Genes: ATSah_0_CG10150 and ATSah_0_CG10560 and ATSah_0_CG10890 and ATSah_0_CG11090 and ATSah_0_1G15510 and ATSah_0_1G42560 and ATSah_0_1G60130 and ATSah_0_1G70900 and ATSah_0_2G15380 and ATSah_0_2G30860 and ATSah_0_3G30240 and ATSah_0_4G14820 and ATSah_0_5G64760 and AtCg00070 and AtCg00080 and AtCg00220 and AtCg00270 and AtCg00300 and AtCg00550 and AtCg00560 and AtCg00570 and AtCg00580 and AtCg00690 and AtCg00700
   KEGG R09503; MetaNetX MNXR112923

631. photosystem II (PSII_h_EXP_377), EC 1.10.3.9
   2 H2O, water [chloroplast] + 4 H+, proton [chloroplast] + 4 Photon [chloroplast] + 2 Plastoquinone-9 [chloroplast] + 0.0101535 prot_G00236 [chloroplast] + 0.00851752 prot_G00247 [chloroplast] + 0.0043989 prot_G00294 [chloroplast] + 0.00585607 prot_G00357 [chloroplast] + 0.00411388 prot_G00602 [chloroplast] + 0.00354605 prot_G00645 [chloroplast] + 0.00334461 prot_G00899 [chloroplast] + 0.00747528 prot_G01087 [chloroplast] + 0.0106338 prot_G01424 [chloroplast] + 0.0266649 prot_G01623 [chloroplast] + 0.0118793 prot_G01662 [chloroplast] + 0.0033811 prot_G01673 [chloroplast] + 0.0170967 prot_G01712 [chloroplast] + 0.0144323 prot_P56761 [chloroplast] + 0.00342562 prot_P56779 [chloroplast] + 0.00150243 prot_P56781 [chloroplast] + 0.0025454 prot_P56782 [chloroplast] + 0.00239724 prot_P56790 [chloroplast] + 0.00163125 prot_P60129 [chloroplast] + 0.00139477 prot_P61839 [chloroplast] + 0.00161446 prot_P62095 [chloroplast] + 0.00152104 prot_P62100 [chloroplast] + 0.00138054 prot_P62109 [chloroplast] + 0.00172321 prot_P62113 [chloroplast] -> O2, oxygen [chloroplast] + 4 H+, proton [thylakoidLumen] + 2 Plastoquinol-9 [chloroplast]
   Genes: ATSah_0_CG10150 and ATSah_0_CG10560 and ATSah_0_CG10880 and ATSah_0_CG11100 and ATSah_0_1G15510 and ATSah_0_1G42560 and ATSah_0_1G60130 and ATSah_0_1G70900 and ATSah_0_2G15380 and ATSah_0_2G30860 and ATSah_0_3G30240 and ATSah_0_4G14820 and ATSah_0_5G64760 and AtCg00070 and AtCg00080 and AtCg00220 and AtCg00270 and AtCg00300 and AtCg00550 and AtCg00560 and AtCg00570 and AtCg00580 and AtCg00690 and AtCg00700
   KEGG R09503; MetaNetX MNXR112923

632. photosystem II (PSII_h_EXP_378), EC 1.10.3.9
   2 H2O, water [chloroplast] + 4 H+, proton [chloroplast] + 4 Photon [chloroplast] + 2 Plastoquinone-9 [chloroplast] + 0.0101535 prot_G00236 [chloroplast] + 0.00851752 prot_G00247 [chloroplast] + 0.0043989 prot_G00294 [chloroplast] + 0.00585607 prot_G00357 [chloroplast] + 0.00411388 prot_G00602 [chloroplast] + 0.00354605 prot_G00645 [chloroplast] + 0.00334461 prot_G00899 [chloroplast] + 0.00747528 prot_G01087 [chloroplast] + 0.0106338 prot_G01424 [chloroplast] + 0.0170967 prot_G01637 [chloroplast] + 0.0118793 prot_G01662 [chloroplast] + 0.0033811 prot_G01701 [chloroplast] + 0.0266649 prot_G01737 [chloroplast] + 0.0144323 prot_P56761 [chloroplast] + 0.00342562 prot_P56779 [chloroplast] + 0.00150243 prot_P56781 [chloroplast] + 0.0025454 prot_P56782 [chloroplast] + 0.00239724 prot_P56790 [chloroplast] + 0.00163125 prot_P60129 [chloroplast] + 0.00139477 prot_P61839 [chloroplast] + 0.00161446 prot_P62095 [chloroplast] + 0.00152104 prot_P62100 [chloroplast] + 0.00138054 prot_P62109 [chloroplast] + 0.00172321 prot_P62113 [chloroplast] -> O2, oxygen [chloroplast] + 4 H+, proton [thylakoidLumen] + 2 Plastoquinol-9 [chloroplast]
   Genes: ATSah_0_CG10150 and ATSah_0_CG10660 and ATSah_0_CG10890 and ATSah_0_CG10980 and ATSah_0_1G15510 and ATSah_0_1G42560 and ATSah_0_1G60130 and ATSah_0_1G70900 and ATSah_0_2G15380 and ATSah_0_2G30860 and ATSah_0_3G30240 and ATSah_0_4G14820 and ATSah_0_5G64760 and AtCg00070 and AtCg00080 and AtCg00220 and AtCg00270 and AtCg00300 and AtCg00550 and AtCg00560 and AtCg00570 and AtCg00580 and AtCg00690 and AtCg00700
   KEGG R09503; MetaNetX MNXR112923

633. photosystem II (PSII_h_EXP_379), EC 1.10.3.9
   2 H2O, water [chloroplast] + 4 H+, proton [chloroplast] + 4 Photon [chloroplast] + 2 Plastoquinone-9 [chloroplast] + 0.0101535 prot_G00236 [chloroplast] + 0.00851752 prot_G00247 [chloroplast] + 0.0043989 prot_G00294 [chloroplast] + 0.00585607 prot_G00357 [chloroplast] + 0.00411388 prot_G00602 [chloroplast] + 0.00354605 prot_G00645 [chloroplast] + 0.00334461 prot_G00899 [chloroplast] + 0.00747528 prot_G01087 [chloroplast] + 0.0106338 prot_G01424 [chloroplast] + 0.0033811 prot_G01591 [chloroplast] + 0.0118793 prot_G01662 [chloroplast] + 0.0170967 prot_G01712 [chloroplast] + 0.0266649 prot_G01737 [chloroplast] + 0.0144323 prot_P56761 [chloroplast] + 0.00342562 prot_P56779 [chloroplast] + 0.00150243 prot_P56781 [chloroplast] + 0.0025454 prot_P56782 [chloroplast] + 0.00239724 prot_P56790 [chloroplast] + 0.00163125 prot_P60129 [chloroplast] + 0.00139477 prot_P61839 [chloroplast] + 0.00161446 prot_P62095 [chloroplast] + 0.00152104 prot_P62100 [chloroplast] + 0.00138054 prot_P62109 [chloroplast] + 0.00172321 prot_P62113 [chloroplast] -> O2, oxygen [chloroplast] + 4 H+, proton [thylakoidLumen] + 2 Plastoquinol-9 [chloroplast]
   Genes: ATSah_0_CG10150 and ATSah_0_CG10660 and ATSah_0_CG10880 and ATSah_0_CG10990 and ATSah_0_1G15510 and ATSah_0_1G42560 and ATSah_0_1G60130 and ATSah_0_1G70900 and ATSah_0_2G15380 and ATSah_0_2G30860 and ATSah_0_3G30240 and ATSah_0_4G14820 and ATSah_0_5G64760 and AtCg00070 and AtCg00080 and AtCg00220 and AtCg00270 and AtCg00300 and AtCg00550 and AtCg00560 and AtCg00570 and AtCg00580 and AtCg00690 and AtCg00700
   KEGG R09503; MetaNetX MNXR112923

634. photosystem II (PSII_h_EXP_38), EC 1.10.3.9
   2 H2O, water [chloroplast] + 4 H+, proton [chloroplast] + 4 Photon [chloroplast] + 2 Plastoquinone-9 [chloroplast] + 0.0101535 prot_G00236 [chloroplast] + 0.00851752 prot_G00247 [chloroplast] + 0.0043989 prot_G00294 [chloroplast] + 0.00585607 prot_G00357 [chloroplast] + 0.00411388 prot_G00602 [chloroplast] + 0.00354605 prot_G00645 [chloroplast] + 0.00334461 prot_G00899 [chloroplast] + 0.00721216 prot_G00996 [chloroplast] + 0.0106338 prot_G01424 [chloroplast] + 0.0033811 prot_G01591 [chloroplast] + 0.0170967 prot_G01606 [chloroplast] + 0.0266649 prot_G01623 [chloroplast] + 0.0118793 prot_G01693 [chloroplast] + 0.0144323 prot_P56761 [chloroplast] + 0.00342562 prot_P56779 [chloroplast] + 0.00150243 prot_P56781 [chloroplast] + 0.0025454 prot_P56782 [chloroplast] + 0.00239724 prot_P56790 [chloroplast] + 0.00163125 prot_P60129 [chloroplast] + 0.00139477 prot_P61839 [chloroplast] + 0.00161446 prot_P62095 [chloroplast] + 0.00152104 prot_P62100 [chloroplast] + 0.00138054 prot_P62109 [chloroplast] + 0.00172321 prot_P62113 [chloroplast] -> O2, oxygen [chloroplast] + 4 H+, proton [thylakoidLumen] + 2 Plastoquinol-9 [chloroplast]
   Genes: ATSah_0_CG10560 and ATSah_0_CG10990 and ATSah_0_CG11090 and ATSah_0_CG11420 and ATSah_0_1G15510 and ATSah_0_1G42560 and ATSah_0_1G60130 and ATSah_0_1G70900 and ATSah_0_2G15380 and ATSah_0_2G30860 and ATSah_0_3G30240 and ATSah_0_4G29200 and ATSah_0_5G64760 and AtCg00070 and AtCg00080 and AtCg00220 and AtCg00270 and AtCg00300 and AtCg00550 and AtCg00560 and AtCg00570 and AtCg00580 and AtCg00690 and AtCg00700
   KEGG R09503; MetaNetX MNXR112923

635. photosystem II (PSII_h_EXP_380), EC 1.10.3.9
   2 H2O, water [chloroplast] + 4 H+, proton [chloroplast] + 4 Photon [chloroplast] + 2 Plastoquinone-9 [chloroplast] + 0.0101535 prot_G00236 [chloroplast] + 0.00851752 prot_G00247 [chloroplast] + 0.0043989 prot_G00294 [chloroplast] + 0.00585607 prot_G00357 [chloroplast] + 0.00411388 prot_G00602 [chloroplast] + 0.00354605 prot_G00645 [chloroplast] + 0.00334461 prot_G00899 [chloroplast] + 0.00747528 prot_G01087 [chloroplast] + 0.0106338 prot_G01424 [chloroplast] + 0.0033811 prot_G01591 [chloroplast] + 0.0266649 prot_G01623 [chloroplast] + 0.0170967 prot_G01637 [chloroplast] + 0.0118793 prot_G01662 [chloroplast] + 0.0144323 prot_P56761 [chloroplast] + 0.00342562 prot_P56779 [chloroplast] + 0.00150243 prot_P56781 [chloroplast] + 0.0025454 prot_P56782 [chloroplast] + 0.00239724 prot_P56790 [chloroplast] + 0.00163125 prot_P60129 [chloroplast] + 0.00139477 prot_P61839 [chloroplast] + 0.00161446 prot_P62095 [chloroplast] + 0.00152104 prot_P62100 [chloroplast] + 0.00138054 prot_P62109 [chloroplast] + 0.00172321 prot_P62113 [chloroplast] -> O2, oxygen [chloroplast] + 4 H+, proton [thylakoidLumen] + 2 Plastoquinol-9 [chloroplast]
   Genes: ATSah_0_CG10150 and ATSah_0_CG10560 and ATSah_0_CG10980 and ATSah_0_CG10990 and ATSah_0_1G15510 and ATSah_0_1G42560 and ATSah_0_1G60130 and ATSah_0_1G70900 and ATSah_0_2G15380 and ATSah_0_2G30860 and ATSah_0_3G30240 and ATSah_0_4G14820 and ATSah_0_5G64760 and AtCg00070 and AtCg00080 and AtCg00220 and AtCg00270 and AtCg00300 and AtCg00550 and AtCg00560 and AtCg00570 and AtCg00580 and AtCg00690 and AtCg00700
   KEGG R09503; MetaNetX MNXR112923

636. photosystem II (PSII_h_EXP_381), EC 1.10.3.9
   2 H2O, water [chloroplast] + 4 H+, proton [chloroplast] + 4 Photon [chloroplast] + 2 Plastoquinone-9 [chloroplast] + 0.0101535 prot_G00236 [chloroplast] + 0.00851752 prot_G00247 [chloroplast] + 0.0043989 prot_G00294 [chloroplast] + 0.00585607 prot_G00357 [chloroplast] + 0.00411388 prot_G00602 [chloroplast] + 0.00354605 prot_G00645 [chloroplast] + 0.00334461 prot_G00899 [chloroplast] + 0.00747528 prot_G01087 [chloroplast] + 0.0106338 prot_G01424 [chloroplast] + 0.0170967 prot_G01606 [chloroplast] + 0.0033811 prot_G01701 [chloroplast] + 0.0118793 prot_G01704 [chloroplast] + 0.0266649 prot_G01737 [chloroplast] + 0.0144323 prot_P56761 [chloroplast] + 0.00342562 prot_P56779 [chloroplast] + 0.00150243 prot_P56781 [chloroplast] + 0.0025454 prot_P56782 [chloroplast] + 0.00239724 prot_P56790 [chloroplast] + 0.00163125 prot_P60129 [chloroplast] + 0.00139477 prot_P61839 [chloroplast] + 0.00161446 prot_P62095 [chloroplast] + 0.00152104 prot_P62100 [chloroplast] + 0.00138054 prot_P62109 [chloroplast] + 0.00172321 prot_P62113 [chloroplast] -> O2, oxygen [chloroplast] + 4 H+, proton [thylakoidLumen] + 2 Plastoquinol-9 [chloroplast]
   Genes: ATSah_0_CG10040 and ATSah_0_CG10660 and ATSah_0_CG10890 and ATSah_0_CG11090 and ATSah_0_1G15510 and ATSah_0_1G42560 and ATSah_0_1G60130 and ATSah_0_1G70900 and ATSah_0_2G15380 and ATSah_0_2G30860 and ATSah_0_3G30240 and ATSah_0_4G14820 and ATSah_0_5G64760 and AtCg00070 and AtCg00080 and AtCg00220 and AtCg00270 and AtCg00300 and AtCg00550 and AtCg00560 and AtCg00570 and AtCg00580 and AtCg00690 and AtCg00700
   KEGG R09503; MetaNetX MNXR112923

637. photosystem II (PSII_h_EXP_382), EC 1.10.3.9
   2 H2O, water [chloroplast] + 4 H+, proton [chloroplast] + 4 Photon [chloroplast] + 2 Plastoquinone-9 [chloroplast] + 0.0101535 prot_G00236 [chloroplast] + 0.00851752 prot_G00247 [chloroplast] + 0.0043989 prot_G00294 [chloroplast] + 0.00585607 prot_G00357 [chloroplast] + 0.00411388 prot_G00602 [chloroplast] + 0.00354605 prot_G00645 [chloroplast] + 0.00334461 prot_G00899 [chloroplast] + 0.00747528 prot_G01087 [chloroplast] + 0.0106338 prot_G01424 [chloroplast] + 0.0033811 prot_G01673 [chloroplast] + 0.0118793 prot_G01704 [chloroplast] + 0.0170967 prot_G01712 [chloroplast] + 0.0266649 prot_G01737 [chloroplast] + 0.0144323 prot_P56761 [chloroplast] + 0.00342562 prot_P56779 [chloroplast] + 0.00150243 prot_P56781 [chloroplast] + 0.0025454 prot_P56782 [chloroplast] + 0.00239724 prot_P56790 [chloroplast] + 0.00163125 prot_P60129 [chloroplast] + 0.00139477 prot_P61839 [chloroplast] + 0.00161446 prot_P62095 [chloroplast] + 0.00152104 prot_P62100 [chloroplast] + 0.00138054 prot_P62109 [chloroplast] + 0.00172321 prot_P62113 [chloroplast] -> O2, oxygen [chloroplast] + 4 H+, proton [thylakoidLumen] + 2 Plastoquinol-9 [chloroplast]
   Genes: ATSah_0_CG10040 and ATSah_0_CG10660 and ATSah_0_CG10880 and ATSah_0_CG11100 and ATSah_0_1G15510 and ATSah_0_1G42560 and ATSah_0_1G60130 and ATSah_0_1G70900 and ATSah_0_2G15380 and ATSah_0_2G30860 and ATSah_0_3G30240 and ATSah_0_4G14820 and ATSah_0_5G64760 and AtCg00070 and AtCg00080 and AtCg00220 and AtCg00270 and AtCg00300 and AtCg00550 and AtCg00560 and AtCg00570 and AtCg00580 and AtCg00690 and AtCg00700
   KEGG R09503; MetaNetX MNXR112923

638. photosystem II (PSII_h_EXP_383), EC 1.10.3.9
   2 H2O, water [chloroplast] + 4 H+, proton [chloroplast] + 4 Photon [chloroplast] + 2 Plastoquinone-9 [chloroplast] + 0.0101535 prot_G00236 [chloroplast] + 0.00851752 prot_G00247 [chloroplast] + 0.0043989 prot_G00294 [chloroplast] + 0.00585607 prot_G00357 [chloroplast] + 0.00411388 prot_G00602 [chloroplast] + 0.00354605 prot_G00645 [chloroplast] + 0.00334461 prot_G00899 [chloroplast] + 0.00747528 prot_G01087 [chloroplast] + 0.0106338 prot_G01424 [chloroplast] + 0.0033811 prot_G01591 [chloroplast] + 0.0170967 prot_G01606 [chloroplast] + 0.0266649 prot_G01623 [chloroplast] + 0.0118793 prot_G01704 [chloroplast] + 0.0144323 prot_P56761 [chloroplast] + 0.00342562 prot_P56779 [chloroplast] + 0.00150243 prot_P56781 [chloroplast] + 0.0025454 prot_P56782 [chloroplast] + 0.00239724 prot_P56790 [chloroplast] + 0.00163125 prot_P60129 [chloroplast] + 0.00139477 prot_P61839 [chloroplast] + 0.00161446 prot_P62095 [chloroplast] + 0.00152104 prot_P62100 [chloroplast] + 0.00138054 prot_P62109 [chloroplast] + 0.00172321 prot_P62113 [chloroplast] -> O2, oxygen [chloroplast] + 4 H+, proton [thylakoidLumen] + 2 Plastoquinol-9 [chloroplast]
   Genes: ATSah_0_CG10040 and ATSah_0_CG10560 and ATSah_0_CG10990 and ATSah_0_CG11090 and ATSah_0_1G15510 and ATSah_0_1G42560 and ATSah_0_1G60130 and ATSah_0_1G70900 and ATSah_0_2G15380 and ATSah_0_2G30860 and ATSah_0_3G30240 and ATSah_0_4G14820 and ATSah_0_5G64760 and AtCg00070 and AtCg00080 and AtCg00220 and AtCg00270 and AtCg00300 and AtCg00550 and AtCg00560 and AtCg00570 and AtCg00580 and AtCg00690 and AtCg00700
   KEGG R09503; MetaNetX MNXR112923

639. photosystem II (PSII_h_EXP_384), EC 1.10.3.9
   2 H2O, water [chloroplast] + 4 H+, proton [chloroplast] + 4 Photon [chloroplast] + 2 Plastoquinone-9 [chloroplast] + 0.0101535 prot_G00236 [chloroplast] + 0.00851752 prot_G00247 [chloroplast] + 0.0043989 prot_G00294 [chloroplast] + 0.00585607 prot_G00357 [chloroplast] + 0.00411388 prot_G00602 [chloroplast] + 0.00354605 prot_G00645 [chloroplast] + 0.00334461 prot_G00899 [chloroplast] + 0.00747528 prot_G01087 [chloroplast] + 0.0106338 prot_G01424 [chloroplast] + 0.0266649 prot_G01623 [chloroplast] + 0.0170967 prot_G01637 [chloroplast] + 0.0033811 prot_G01673 [chloroplast] + 0.0118793 prot_G01704 [chloroplast] + 0.0144323 prot_P56761 [chloroplast] + 0.00342562 prot_P56779 [chloroplast] + 0.00150243 prot_P56781 [chloroplast] + 0.0025454 prot_P56782 [chloroplast] + 0.00239724 prot_P56790 [chloroplast] + 0.00163125 prot_P60129 [chloroplast] + 0.00139477 prot_P61839 [chloroplast] + 0.00161446 prot_P62095 [chloroplast] + 0.00152104 prot_P62100 [chloroplast] + 0.00138054 prot_P62109 [chloroplast] + 0.00172321 prot_P62113 [chloroplast] -> O2, oxygen [chloroplast] + 4 H+, proton [thylakoidLumen] + 2 Plastoquinol-9 [chloroplast]
   Genes: ATSah_0_CG10040 and ATSah_0_CG10560 and ATSah_0_CG10980 and ATSah_0_CG11100 and ATSah_0_1G15510 and ATSah_0_1G42560 and ATSah_0_1G60130 and ATSah_0_1G70900 and ATSah_0_2G15380 and ATSah_0_2G30860 and ATSah_0_3G30240 and ATSah_0_4G14820 and ATSah_0_5G64760 and AtCg00070 and AtCg00080 and AtCg00220 and AtCg00270 and AtCg00300 and AtCg00550 and AtCg00560 and AtCg00570 and AtCg00580 and AtCg00690 and AtCg00700
   KEGG R09503; MetaNetX MNXR112923

640. photosystem II (PSII_h_EXP_385), EC 1.10.3.9
   2 H2O, water [chloroplast] + 4 H+, proton [chloroplast] + 4 Photon [chloroplast] + 2 Plastoquinone-9 [chloroplast] + 0.0101535 prot_G00236 [chloroplast] + 0.00851752 prot_G00247 [chloroplast] + 0.0043989 prot_G00294 [chloroplast] + 0.00585607 prot_G00357 [chloroplast] + 0.00411388 prot_G00602 [chloroplast] + 0.00354605 prot_G00645 [chloroplast] + 0.00334461 prot_G00899 [chloroplast] + 0.00747528 prot_G01087 [chloroplast] + 0.0106338 prot_G01424 [chloroplast] + 0.0266649 prot_G01623 [chloroplast] + 0.0115563 prot_G01681 [chloroplast] + 0.0033811 prot_G01701 [chloroplast] + 0.0170967 prot_G01712 [chloroplast] + 0.0144323 prot_P56761 [chloroplast] + 0.00342562 prot_P56779 [chloroplast] + 0.00150243 prot_P56781 [chloroplast] + 0.0025454 prot_P56782 [chloroplast] + 0.00239724 prot_P56790 [chloroplast] + 0.00163125 prot_P60129 [chloroplast] + 0.00139477 prot_P61839 [chloroplast] + 0.00161446 prot_P62095 [chloroplast] + 0.00152104 prot_P62100 [chloroplast] + 0.00138054 prot_P62109 [chloroplast] + 0.00172321 prot_P62113 [chloroplast] -> O2, oxygen [chloroplast] + 4 H+, proton [thylakoidLumen] + 2 Plastoquinol-9 [chloroplast]
   Genes: ATSah_0_CG10340 and ATSah_0_CG10560 and ATSah_0_CG10880 and ATSah_0_CG10890 and ATSah_0_1G15510 and ATSah_0_1G42560 and ATSah_0_1G60130 and ATSah_0_1G70900 and ATSah_0_2G15380 and ATSah_0_2G30860 and ATSah_0_3G30240 and ATSah_0_4G14820 and ATSah_0_5G64760 and AtCg00070 and AtCg00080 and AtCg00220 and AtCg00270 and AtCg00300 and AtCg00550 and AtCg00560 and AtCg00570 and AtCg00580 and AtCg00690 and AtCg00700
   KEGG R09503; MetaNetX MNXR112923

641. photosystem II (PSII_h_EXP_386), EC 1.10.3.9
   2 H2O, water [chloroplast] + 4 H+, proton [chloroplast] + 4 Photon [chloroplast] + 2 Plastoquinone-9 [chloroplast] + 0.0101535 prot_G00236 [chloroplast] + 0.00851752 prot_G00247 [chloroplast] + 0.0043989 prot_G00294 [chloroplast] + 0.00585607 prot_G00357 [chloroplast] + 0.00411388 prot_G00602 [chloroplast] + 0.00354605 prot_G00645 [chloroplast] + 0.00334461 prot_G00899 [chloroplast] + 0.00747528 prot_G01087 [chloroplast] + 0.0106338 prot_G01424 [chloroplast] + 0.0033811 prot_G01591 [chloroplast] + 0.0170967 prot_G01637 [chloroplast] + 0.0118793 prot_G01704 [chloroplast] + 0.0266649 prot_G01737 [chloroplast] + 0.0144323 prot_P56761 [chloroplast] + 0.00342562 prot_P56779 [chloroplast] + 0.00150243 prot_P56781 [chloroplast] + 0.0025454 prot_P56782 [chloroplast] + 0.00239724 prot_P56790 [chloroplast] + 0.00163125 prot_P60129 [chloroplast] + 0.00139477 prot_P61839 [chloroplast] + 0.00161446 prot_P62095 [chloroplast] + 0.00152104 prot_P62100 [chloroplast] + 0.00138054 prot_P62109 [chloroplast] + 0.00172321 prot_P62113 [chloroplast] -> O2, oxygen [chloroplast] + 4 H+, proton [thylakoidLumen] + 2 Plastoquinol-9 [chloroplast]
   Genes: ATSah_0_CG10040 and ATSah_0_CG10660 and ATSah_0_CG10980 and ATSah_0_CG10990 and ATSah_0_1G15510 and ATSah_0_1G42560 and ATSah_0_1G60130 and ATSah_0_1G70900 and ATSah_0_2G15380 and ATSah_0_2G30860 and ATSah_0_3G30240 and ATSah_0_4G14820 and ATSah_0_5G64760 and AtCg00070 and AtCg00080 and AtCg00220 and AtCg00270 and AtCg00300 and AtCg00550 and AtCg00560 and AtCg00570 and AtCg00580 and AtCg00690 and AtCg00700
   KEGG R09503; MetaNetX MNXR112923